One subsystem of Salmonella_typhimurium_LT2_SEED_model (yw595/SEED), a genome-scale metabolic model of Salmonella enterica subsp. enterica serovar Typhimurium str. LT2: 12 reactions and 12 genes.

- ATP + ribose-5-phosphate <=> AMP + PRPP in the cytosol. ATP:D-ribose-5-phosphate pyrophosphotransferase (EC 2.7.6.1), encoded by peg.1721.
- H2O + L-Glutamine + PRPP => PPi + L-Glutamate + 5-Phosphoribosylamine in the cytosol. 5-Phosphoribosylamine:pyrophosphate phosphoribosyltransferase (EC 2.4.2.14), encoded by peg.2285.
- ATP + Glycine + 5-Phosphoribosylamine => ADP + Phosphate + H+ + GAR in the cytosol. 5-Phospho-D-ribosylamine:glycine ligase (ADP-forming) (EC 6.3.4.13), encoded by peg.4017.
- ATP + Formate + GAR => ADP + Phosphate + H+ + N-Formyl-GAR in the cytosol. glycinamide ribonucleotide transformylase (EC 2.1.2.-), encoded by peg.1823.
- H2O + ATP + L-Glutamine + N-Formyl-GAR => ADP + Phosphate + L-Glutamate + H+ + 5'-Phosphoribosylformylglycinamidine in the cytosol. 5'-Phosphoribosylformylglycinamide:L-glutamine amido-ligase (EC 6.3.5.3), encoded by peg.2479.
- ATP + 5'-Phosphoribosylformylglycinamidine <=> ADP + Phosphate + H+ + AIR in the cytosol. 2-(Formamido)-N1-(5-phosphoribosyl)acetamidine cyclo-ligase (EC 6.3.3.1), encoded by peg.2415.
- 10-Formyltetrahydrofolate + GAR <=> H+ + Tetrahydrofolate + N-Formyl-GAR in the cytosol. 10-Formyltetrahydrofolate:5'-phosphoribosylglycinamide (EC 2.1.2.2), encoded by peg.2416.
- 10-Formyltetrahydrofolate + AICAR <=> Tetrahydrofolate + FAICAR in the cytosol. 10-Formyltetrahydrofolate:5'-phosphoribosyl-5-amino-4- (EC 2.1.2.3), encoded by peg.4018.
- H2O + IMP <=> FAICAR in the cytosol. IMP 1,2-hydrolase (decyclizing) (EC 2.1.2.3, 3.5.4.10), encoded by peg.4018.
- H+ + 5'-Phosphoribosyl-4-carboxy-5-aminoimidazole => CO2 + AIR in the cytosol. 1-(5-Phospho-D-ribosyl)-5-amino-4-imidazolecarboxylate carboxy-lyase (EC 4.1.1.21), encoded by peg.518 and peg.519.
- ATP + L-Aspartate + 5'-Phosphoribosyl-4-carboxy-5-aminoimidazole => ADP + Phosphate + 2 H+ + SAICAR in the cytosol. 1-(5-Phosphoribosyl)-5-amino-4-carboxyimidazole:L-aspartate ligase (EC 6.3.2.6), encoded by peg.2403.
- SAICAR <=> Fumarate + AICAR in the cytosol. 1-(5'-Phosphoribosyl)-5-amino-4-(N-succinocarboxamide)-imidazole (EC 4.3.2.2), encoded by peg.1193.

Genes: peg.2479, peg.2415, peg.2285, peg.1721, peg.1823, peg.4018, peg.518, peg.519, peg.2416, peg.4017, peg.1193, peg.2403

Subsystem: De Novo Purine Biosynthesis